Gut microbiome atlas model msp_0391: Riboflavin metabolism
Organism: Oscillibacter sp. CAG:155 (metagenomic species pangenome msp_0391)
10 reactions.
The model file names no subsystems; reactions are grouped by the subsystem or pathway that their identifiers have in BiGG, VMH, KEGG or MetaCyc, so a group may be only a fragment of its pathway.

1. GTP 7,8-8,9-dihydrolase (pyrophosphate-forming) (rxn00300), EC 3.5.4.25
   3 H2O + GTP → PPi + Formate + H+ + 2,5-Diamino-6-(5'-phosphoribosylamino)-4-pyrimidineone  (cytosol)

2. 2,5-Diamino-6-hydroxy-4-(5-phosphoribosylamino)-pyrimidine (rxn02475), EC 3.5.4.26
   H2O + H+ + 2,5-Diamino-6-(5'-phosphoribosylamino)-4-pyrimidineone → NH3 + 5-Amino-6--5-phosphoribosylaminouracil  (cytosol)

3. 5-amino-6-(5-phosphoribitylamino)uracil:NADP+ 1'-oxidoreductase (rxn02474), EC 1.1.1.193
   NADPH + H+ + 5-Amino-6--5-phosphoribosylaminouracil → NADP + 5-Amino-6--5-phosphoribitylaminouracil  (cytosol)

4. pyrimidine phosphatase (rxn05039), EC 3.1.3.-
   H2O + 5-Amino-6--5-phosphoribitylaminouracil → Phosphate + H+ + 4--1-D-Ribitylamino-5-aminouracil  (cytosol)

5. 6,7-Dimethyl-8-(1-D-ribityl)lumazine:6,7-dimethyl-8-(1-D-ribityl) (rxn03080), EC 2.5.1.9
   4--1-D-Ribitylamino-5-aminouracil + 3-4-dihydroxy-2-butanone4-phosphate ⇌ 2 H2O + Phosphate + H+ + 6-7-Dimethyl-8--1-D-ribityllumazine  (cytosol)

6. 6,7-Dimethyl-8-(1-D-ribityl)lumazine:6,7-dimethyl-8-(1-D-ribityl) (rxn00048), EC 2.5.1.9
   2 6-7-Dimethyl-8--1-D-ribityllumazine → Riboflavin + 4--1-D-Ribitylamino-5-aminouracil  (cytosol)

7. ATP:riboflavin 5'-phosphotransferase (rxn00392), EC 2.7.1.26
   ATP + Riboflavin → ADP + FMN  (cytosol)

8. ATP:FMN adenylyltransferase (rxn00122), EC 2.7.7.2
   ATP + FMN → PPi + FAD  (cytosol)

9. Riboflavin-5-phosphate phosphohydrolase (acid optimum) (rxn00391), EC 3.1.3.2
   H2O + FMN → Phosphate + H+ + Riboflavin  (cytosol)

10. 3,4-Dihydroxy-2-butanone 4-phosphate synthase (rxn05040), EC 4.1.99.12
   D-Ribulose5-phosphate → Formate + H+ + 3-4-dihydroxy-2-butanone4-phosphate  (cytosol)